One subsystem of AGORA2 Salmonella enterica subsp enterica serovar Agona str 05 O 06, a genome-scale metabolic model of Salmonella enterica subsp enterica serovar Agona str 05 O 06, version 2.01: 3 reactions and 1 gene.

- 3-Fluorocyclohexadiene-cis,cis-1,2-diol-1-carboxylate + Nicotinamide adenine dinucleotide => 3-Fluorocatechol + Carbon dioxide + Nicotinamide adenine dinucleotide - reduced in the cytosol. 3-fluorocyclohexadiene-cis,cis-1,2-diol-1-carboxylate:NAD+oxidoreductase (decarboxylating), encoded by WP_001112174.1.
- 4-Fluorocyclohexadiene-cis,cis-1,2-diol-1-carboxylate + Nicotinamide adenine dinucleotide <=> 4-Fluorocatechol + Carbon dioxide + Nicotinamide adenine dinucleotide - reduced in the cytosol. 4-fluorocyclohexadiene-cis,cis-1,2-diol-1-carboxylate:NAD+oxidoreductase (decarboxylating), encoded by WP_001112174.1.
- 5-Fluorocyclohexadiene-cis,cis-1,2-diol-1-carboxylate + Nicotinamide adenine dinucleotide <=> 4-Fluorocatechol + Carbon dioxide + Nicotinamide adenine dinucleotide - reduced in the cytosol. 5-Fluorocyclohexadiene-cis,cis-1,2-diol-1-carboxylate:NAD+oxidoreductase (decarboxylating), encoded by WP_001112174.1.

Subsystem: Fluorobenzoate degradation